Pathway: Vancomycin resistance - Staphylococcus aureus CA-347 (MRSA)
KEGG pathway sauc01502
Organism: Staphylococcus aureus CA-347 (MRSA) (Prokaryotes > Bacteria > Bacilli > Staphylococcus)
Genes are placed on KEGG's reference pathway by orthology. The organism may not use every step.
Class: Human Diseases > Drug resistance: antimicrobial

Vancomycin (VCM) is a glycopeptide antibiotic agent that inhibits the synthesis of peptidolgycan in the production of bacterial cell walls. It is active in most Gram-positive bacteria and acts by binding to the D-Ala-D-Ala C-terminus of pentapeptide, thus blocking the addition of subunits to the peptidoglycan backbone. The resistance to VCM was first described among enterococci in the late 1980s in Europe. Subsequently, vancomycin-resistant enteococci (VRE) have been observed in many countries. The genes encoding resistance are carried on plasmids that can tranfer themselves from cell to cell and on tranponsons that can jump from plamids to the chromosome. Up to now, at least six resistance operon types are characterized, namely VanA, VanB, VanC, VanD, VanE and VanG. The VanA and VanB operons are detected on plasmids or in the chromosome, whereas the rest are found in the chromosome. In addition, Streptomyces, which is non-pathogenic, non-glycopeptide-producing actinomycete, also shows high-level resistance to VCM. In Streptomyces, novel genes (vanK and vanJ) are characterized with no counterparts found in the resistance clusters of pathogenic bacteria. The expression of vancomycin resistance pathway is induced by the VanS-VanR two component system, and D-Ala-D-Lac or D-Ala-D-Ser dipsipeptides are formed in place of D-Ala-D-Ala dipeptide. Thus, VCM cannot bind to pentadepsipeptide[D-Lac] or pentadepsipeptide[D-Ser]. The D-Ala-D-Lac variation shows high levels of resistance to VCM, especially in VanA type, wheras the D-Ala-D-Ser variation shows low levels of resistance. The modified pepidoglycan can interact with cross-linking enzymes (PBPs), thus cell wall is successfully formed.

Genes:
* mraY (CA347_1097): phospho-N-acetylmuramoyl-pentapeptide-transferase [K01000; EC 2.7.8.13]
* CA347_1334: alanine racemase [K01775; EC 5.1.1.1]
* alr (CA347_2151): alanine racemase [K01775; EC 5.1.1.1]
* ddl (CA347_2163): D-alanine--D-alanine ligase [K01921; EC 6.3.2.4]
* murF (CA347_2162): UDP-N-acetylmuramoyl-tripeptide--D-alanyl-D-alanine ligase family protein [K01929; EC 6.3.2.10]
* murG (CA347_1356): UDP-N-acetylglucosamine--N-acetylmuramyl-(pentapeptide) pyrophosphoryl-undecaprenol N-acetylglucosamine transferase [K02563; EC 2.4.1.227]

Related pathways:
* Peptidoglycan biosynthesis
